A KEGG organism pathway
Organism: Malassezia restricta (Eukaryotes > Fungi > Basidiomycetes > Malasseziomycetes)
Genes are placed on KEGG's reference pathway by orthology. The organism may not use every step.

[Reaction sequence 1]
(1) Pyruvate => (S)-2-Acetolactate. (S)-2-Acetolactate + CO2 <=> 2 Pyruvate (R00226, EC 2.2.1.6). Catalysed by acetolactate synthase I/II/III large subunit: MRET_3985; acetolactate synthase I/III small subunit: MRET_2530.
(2) (S)-2-Acetolactate <=> 3-Hydroxy-3-methyl-2-oxobutanoic acid (R05071, EC 1.1.1.86). Catalysed by ketol-acid reductoisomerase: MRET_2394.
(3) 3-Hydroxy-3-methyl-2-oxobutanoic acid => (R)-2,3-Dihydroxy-3-methylbutanoate. (R)-2,3-Dihydroxy-3-methylbutanoate + NADP+ <=> 3-Hydroxy-3-methyl-2-oxobutanoic acid + NADPH + H+ (R04440, EC 1.1.1.86). Catalysed by ketol-acid reductoisomerase: MRET_2394.
* Alternative to steps 2-3: (S)-2-Acetolactate => (R)-2,3-Dihydroxy-3-methylbutanoate. (R)-2,3-Dihydroxy-3-methylbutanoate + NADP+ <=> (S)-2-Acetolactate + NADPH + H+ (R04439, EC 1.1.1.86). Catalysed by ketol-acid reductoisomerase: MRET_2394.
(4) (R)-2,3-Dihydroxy-3-methylbutanoate => 3-Methyl-2-oxobutanoic acid. (R)-2,3-Dihydroxy-3-methylbutanoate <=> 3-Methyl-2-oxobutanoic acid + H2O (R04441, EC 4.2.1.9). Catalysed by dihydroxy-acid dehydratase: MRET_1706.
(5) 3-Methyl-2-oxobutanoic acid <=> L-Valine. L-Valine + 2-Oxoglutarate <=> 3-Methyl-2-oxobutanoic acid + L-Glutamate (R01214, EC 2.6.1.42). Catalysed by branched-chain amino acid aminotransferase: MRET_1885.
(6) New starting compound: 2-Oxobutanoate => (S)-2-Aceto-2-hydroxybutanoate. Pyruvate + 2-Oxobutanoate <=> (S)-2-Aceto-2-hydroxybutanoate + CO2 (R08648, EC 2.2.1.6). Catalysed by acetolactate synthase I/II/III large subunit: MRET_3985; acetolactate synthase I/III small subunit: MRET_2530.
(7) (S)-2-Aceto-2-hydroxybutanoate <=> (R)-3-Hydroxy-3-methyl-2-oxopentanoate (R05069, EC 1.1.1.86). Catalysed by ketol-acid reductoisomerase: MRET_2394.
(8) (R)-3-Hydroxy-3-methyl-2-oxopentanoate => (R)-2,3-Dihydroxy-3-methylpentanoate. (R)-2,3-Dihydroxy-3-methylpentanoate + NADP+ <=> (R)-3-Hydroxy-3-methyl-2-oxopentanoate + NADPH + H+ (R05068, EC 1.1.1.86). Catalysed by ketol-acid reductoisomerase: MRET_2394.
(9) (R)-2,3-Dihydroxy-3-methylpentanoate => (S)-3-Methyl-2-oxopentanoic acid. (R)-2,3-Dihydroxy-3-methylpentanoate <=> (S)-3-Methyl-2-oxopentanoic acid + H2O (R05070, EC 4.2.1.9). Catalysed by dihydroxy-acid dehydratase: MRET_1706.
(10) (S)-3-Methyl-2-oxopentanoic acid <=> L-Isoleucine. L-Isoleucine + 2-Oxoglutarate <=> (S)-3-Methyl-2-oxopentanoic acid + L-Glutamate (R02199, EC 2.6.1.42). Catalysed by branched-chain amino acid aminotransferase: MRET_1885.

[Reaction sequence 2]
(1) 5-Phospho-alpha-D-ribose 1-diphosphate => 1-(5-Phospho-D-ribosyl)-ATP. 1-(5-Phospho-D-ribosyl)-ATP + Diphosphate <=> ATP + 5-Phospho-alpha-D-ribose 1-diphosphate (R01071, EC 2.4.2.17). Catalysed by ATP phosphoribosyltransferase: MRET_3883.
(2) 1-(5-Phospho-D-ribosyl)-ATP => Phosphoribosyl-AMP. 1-(5-Phospho-D-ribosyl)-ATP + H2O <=> Phosphoribosyl-AMP + Diphosphate (R04035, EC 3.6.1.31). Catalysed by phosphoribosyl-ATP pyrophosphohydrolase / phosphoribosyl-AMP cyclohydrolase / histidinol dehydrogenase: MRET_0476.
(3) Phosphoribosyl-AMP => 5-(5-Phospho-D-ribosylaminoformimino)-1-(5-phosphoribosyl)-imidazole-4-carboxamide. Phosphoribosyl-AMP + H2O <=> 5-(5-Phospho-D-ribosylaminoformimino)-1-(5-phosphoribosyl)-imidazole-4-carboxamide (R04037, EC 3.5.4.19). Catalysed by phosphoribosyl-ATP pyrophosphohydrolase / phosphoribosyl-AMP cyclohydrolase / histidinol dehydrogenase: MRET_0476.
(4) 5-(5-Phospho-D-ribosylaminoformimino)-1-(5-phosphoribosyl)-imidazole-4-carboxamide <=> N-(5'-Phospho-D-1'-ribulosylformimino)-5-amino-1-(5''-phospho-D-ribosyl)-4-imidazolecarboxamide (R04640, EC 5.3.1.16). Catalysed by phosphoribosylformimino-5-aminoimidazole carboxamide ribotide isomerase: MRET_1568.
(5) N-(5'-Phospho-D-1'-ribulosylformimino)-5-amino-1-(5''-phospho-D-ribosyl)-4-imidazolecarboxamide => D-erythro-1-(Imidazol-4-yl)glycerol 3-phosphate. N-(5'-Phospho-D-1'-ribulosylformimino)-5-amino-1-(5''-phospho-D-ribosyl)-4-imidazolecarboxamide + L-Glutamine <=> D-erythro-1-(Imidazol-4-yl)glycerol 3-phosphate + 1-(5'-Phosphoribosyl)-5-amino-4-imidazolecarboxamide + L-Glutamate (R04558, EC 4.3.2.10). Catalysed by imidazole glycerol-phosphate synthase: MRET_1178.
(6) D-erythro-1-(Imidazol-4-yl)glycerol 3-phosphate => 3-(Imidazol-4-yl)-2-oxopropyl phosphate. D-erythro-1-(Imidazol-4-yl)glycerol 3-phosphate <=> 3-(Imidazol-4-yl)-2-oxopropyl phosphate + H2O (R03457, EC 4.2.1.19). Catalysed by imidazoleglycerol-phosphate dehydratase: MRET_0913.
(7) 3-(Imidazol-4-yl)-2-oxopropyl phosphate => L-Histidinol phosphate. L-Histidinol phosphate + 2-Oxoglutarate <=> 3-(Imidazol-4-yl)-2-oxopropyl phosphate + L-Glutamate (R03243, EC 2.6.1.9). Catalysed by histidinol-phosphate aminotransferase: MRET_2463.
(8) L-Histidinol phosphate => L-Histidinol. L-Histidinol phosphate + H2O <=> L-Histidinol + Orthophosphate (R03013, EC 3.1.3.15). Catalysed by histidinol-phosphatase (PHP family): MRET_1377.
(9) L-Histidinol => L-Histidinal. L-Histidinol + NAD+ <=> L-Histidinal + NADH + H+ (R03012, EC 1.1.1.23). Catalysed by phosphoribosyl-ATP pyrophosphohydrolase / phosphoribosyl-AMP cyclohydrolase / histidinol dehydrogenase: MRET_0476.
(10) L-Histidinal => L-Histidine. L-Histidinal + H2O + NAD+ <=> L-Histidine + NADH + H+ (R01163, EC 1.1.1.23). Catalysed by phosphoribosyl-ATP pyrophosphohydrolase / phosphoribosyl-AMP cyclohydrolase / histidinol dehydrogenase: MRET_0476.

[Reaction sequence 3]
(1) Phosphoenolpyruvate + D-Erythrose 4-phosphate => 2-Dehydro-3-deoxy-D-arabino-heptonate 7-phosphate. Phosphoenolpyruvate + D-Erythrose 4-phosphate + H2O <=> 2-Dehydro-3-deoxy-D-arabino-heptonate 7-phosphate + Orthophosphate (R01826, EC 2.5.1.54). Catalysed by 3-deoxy-7-phosphoheptulonate synthase: MRET_0613, MRET_3500.
(2) 2-Dehydro-3-deoxy-D-arabino-heptonate 7-phosphate => 3-Dehydroquinate. 2-Dehydro-3-deoxy-D-arabino-heptonate 7-phosphate <=> 3-Dehydroquinate + Orthophosphate (R03083, EC 4.2.3.4). Catalysed by pentafunctional AROM polypeptide: MRET_4221.
(3) 3-Dehydroquinate => 3-Dehydroshikimate. 3-Dehydroquinate <=> 3-Dehydroshikimate + H2O (R03084, EC 4.2.1.10). Catalysed by pentafunctional AROM polypeptide: MRET_4221.
(4) 3-Dehydroshikimate => Shikimate. Shikimate + NADP+ <=> 3-Dehydroshikimate + NADPH + H+ (R02413, EC 1.1.1.25). Catalysed by pentafunctional AROM polypeptide: MRET_4221.
(5) Shikimate => Shikimate 3-phosphate. ATP + Shikimate <=> ADP + Shikimate 3-phosphate (R02412, EC 2.7.1.71). Catalysed by pentafunctional AROM polypeptide: MRET_4221.
(6) Shikimate 3-phosphate => 5-O-(1-Carboxyvinyl)-3-phosphoshikimate. Phosphoenolpyruvate + Shikimate 3-phosphate <=> Orthophosphate + 5-O-(1-Carboxyvinyl)-3-phosphoshikimate (R03460, EC 2.5.1.19). Catalysed by pentafunctional AROM polypeptide: MRET_4221.
(7) 5-O-(1-Carboxyvinyl)-3-phosphoshikimate => Chorismate. 5-O-(1-Carboxyvinyl)-3-phosphoshikimate <=> Chorismate + Orthophosphate (R01714, EC 4.2.3.5). Catalysed by chorismate synthase: MRET_2982.

[Reaction sequence 4]
(1) Chorismate => Anthranilate. Chorismate + Ammonia <=> Anthranilate + Pyruvate + H2O (R00985, EC 4.1.3.27). Catalysed by anthranilate synthase component I: MRET_4353; anthranilate synthase / indole-3-glycerol phosphate synthase / phosphoribosylanthranilate isomerase: MRET_1487. Alternatively: Chorismate + L-Glutamine <=> Anthranilate + Pyruvate + L-Glutamate (R00986, EC 4.1.3.27). Catalysed by anthranilate synthase component I: MRET_4353; anthranilate synthase / indole-3-glycerol phosphate synthase / phosphoribosylanthranilate isomerase: MRET_1487.
(2) Anthranilate => N-(5-Phospho-D-ribosyl)anthranilate. N-(5-Phospho-D-ribosyl)anthranilate + Diphosphate <=> Anthranilate + 5-Phospho-alpha-D-ribose 1-diphosphate (R01073, EC 2.4.2.18). Catalysed by anthranilate phosphoribosyltransferase: MRET_2996.
(3) N-(5-Phospho-D-ribosyl)anthranilate <=> 1-(2-Carboxyphenylamino)-1-deoxy-D-ribulose 5-phosphate (R03509, EC 5.3.1.24). Catalysed by anthranilate synthase / indole-3-glycerol phosphate synthase / phosphoribosylanthranilate isomerase: MRET_1487.
(4) 1-(2-Carboxyphenylamino)-1-deoxy-D-ribulose 5-phosphate => Indoleglycerol phosphate. 1-(2-Carboxyphenylamino)-1-deoxy-D-ribulose 5-phosphate <=> Indoleglycerol phosphate + CO2 + H2O (R03508, EC 4.1.1.48). Catalysed by anthranilate synthase / indole-3-glycerol phosphate synthase / phosphoribosylanthranilate isomerase: MRET_1487.
(5) Indoleglycerol phosphate => L-Tryptophan. L-Serine + Indoleglycerol phosphate <=> L-Tryptophan + D-Glyceraldehyde 3-phosphate + H2O (R02722, EC 4.2.1.20). Catalysed by tryptophan synthase: MRET_0428.

[Reaction sequence 5]
(1) Glycerone phosphate <=> D-Glyceraldehyde 3-phosphate. D-Glyceraldehyde 3-phosphate <=> Glycerone phosphate (R01015, EC 5.3.1.1). Catalysed by triosephosphate isomerase (TIM): MRET_2516.
(2) D-Glyceraldehyde 3-phosphate <=> 3-Phospho-D-glyceroyl phosphate. D-Glyceraldehyde 3-phosphate + Orthophosphate + NAD+ <=> 3-Phospho-D-glyceroyl phosphate + NADH + H+ (R01061, EC 1.2.1.12). Catalysed by glyceraldehyde 3-phosphate dehydrogenase (phosphorylating): MRET_3189.
(3) 3-Phospho-D-glyceroyl phosphate <=> 3-Phospho-D-glycerate. ATP + 3-Phospho-D-glycerate <=> ADP + 3-Phospho-D-glyceroyl phosphate (R01512, EC 2.7.2.3). Catalysed by phosphoglycerate kinase: MRET_0845.
(4) 3-Phospho-D-glycerate <=> 2-Phospho-D-glycerate. 2-Phospho-D-glycerate <=> 3-Phospho-D-glycerate (R01518, EC 5.4.2.11). Catalysed by 2,3-bisphosphoglycerate-dependent phosphoglycerate mutase: MRET_1229; 2,3-bisphosphoglycerate-dependent phosphoglycerate mutase: MRET_1915.
(5) 2-Phospho-D-glycerate <=> Phosphoenolpyruvate. 2-Phospho-D-glycerate <=> Phosphoenolpyruvate + H2O (R00658, EC 4.2.1.11). Catalysed by enolase 1/2/3: MRET_4012.
(6) Phosphoenolpyruvate => Pyruvate. ATP + Pyruvate <=> ADP + Phosphoenolpyruvate (R00200, EC 2.7.1.40). Catalysed by pyruvate kinase: MRET_2401.

[Reaction sequence 6]
(1) L-Aspartate => 4-Phospho-L-aspartate. ATP + L-Aspartate <=> ADP + 4-Phospho-L-aspartate (R00480, EC 2.7.2.4). Catalysed by aspartate kinase: MRET_1880.
(2) 4-Phospho-L-aspartate => L-Aspartate 4-semialdehyde. L-Aspartate 4-semialdehyde + Orthophosphate + NADP+ <=> 4-Phospho-L-aspartate + NADPH + H+ (R02291, EC 1.2.1.11). Catalysed by aspartate-semialdehyde dehydrogenase: MRET_1705.
(3) L-Aspartate 4-semialdehyde => L-Homoserine. L-Homoserine + NAD+ <=> L-Aspartate 4-semialdehyde + NADH + H+ (R01773, EC 1.1.1.3). Catalysed by homoserine dehydrogenase: MRET_3234. Alternatively: L-Homoserine + NADP+ <=> L-Aspartate 4-semialdehyde + NADPH + H+ (R01775, EC 1.1.1.3). Catalysed by homoserine dehydrogenase: MRET_3234.
(4) L-Homoserine => O-Phospho-L-homoserine. ATP + L-Homoserine <=> ADP + O-Phospho-L-homoserine (R01771, EC 2.7.1.39). Catalysed by homoserine kinase: MRET_0917.
(5) O-Phospho-L-homoserine => L-Threonine. O-Phospho-L-homoserine + H2O <=> L-Threonine + Orthophosphate (R01466, EC 4.2.3.1). Catalysed by threonine synthase: MRET_3703.

[Reaction sequence 7]
(1) D-Fructose 6-phosphate + D-Glyceraldehyde 3-phosphate <=> D-Erythrose 4-phosphate + D-Xylulose 5-phosphate (R01067, EC 2.2.1.1). Catalysed by transketolase: MRET_3062.
(2) D-Erythrose 4-phosphate + D-Fructose 6-phosphate <=> Sedoheptulose 7-phosphate + D-Glyceraldehyde 3-phosphate. Sedoheptulose 7-phosphate + D-Glyceraldehyde 3-phosphate <=> D-Erythrose 4-phosphate + D-Fructose 6-phosphate (R08575, EC 2.2.1.2). Catalysed by transaldolase: MRET_3752.
(3) Sedoheptulose 7-phosphate + D-Glyceraldehyde 3-phosphate <=> D-Ribose 5-phosphate + D-Xylulose 5-phosphate (R01641, EC 2.2.1.1). Catalysed by transketolase: MRET_3062.
(4) D-Xylulose 5-phosphate <=> D-Ribulose 5-phosphate. D-Ribulose 5-phosphate <=> D-Xylulose 5-phosphate (R01529, EC 5.1.3.1). Catalysed by ribulose-phosphate 3-epimerase: MRET_1948.
(5) D-Ribulose 5-phosphate <=> D-Ribose 5-phosphate. D-Ribose 5-phosphate <=> D-Ribulose 5-phosphate (R01056, EC 5.3.1.6). Catalysed by ribose 5-phosphate isomerase A: MRET_1386.

[Reaction sequence 8]
(1) 2-Oxoglutarate + Acetyl-CoA => (R)-2-Hydroxybutane-1,2,4-tricarboxylate. Acetyl-CoA + H2O + 2-Oxoglutarate <=> (R)-2-Hydroxybutane-1,2,4-tricarboxylate + CoA (R00271, EC 2.3.3.14). Catalysed by homocitrate synthase: MRET_4216.
(2) (R)-2-Hydroxybutane-1,2,4-tricarboxylate => (Z)-But-1-ene-1,2,4-tricarboxylate. (R)-2-Hydroxybutane-1,2,4-tricarboxylate <=> (Z)-But-1-ene-1,2,4-tricarboxylate + H2O (R03444, EC 4.2.1.-). Catalysed by homoaconitase: MRET_2215.
(3) (Z)-But-1-ene-1,2,4-tricarboxylate => Homoisocitrate. Homoisocitrate <=> (Z)-But-1-ene-1,2,4-tricarboxylate + H2O (R04371, EC 4.2.1.36). Catalysed by homoaconitate hydratase: MRET_2395.
(4) Homoisocitrate => 2-Oxoadipate. Homoisocitrate + NAD+ <=> 2-Oxoadipate + CO2 + NADH + H+ (R01934, EC 1.1.1.87). Catalysed by homoisocitrate dehydrogenase: MRET_3610.

[Reaction sequence 9]
(1) L-Glutamate => L-Glutamyl 5-phosphate. ATP + L-Glutamate <=> ADP + L-Glutamyl 5-phosphate (R00239, EC 2.7.2.11). Catalysed by glutamate 5-kinase: MRET_0267.
(2) L-Glutamyl 5-phosphate => L-Glutamate 5-semialdehyde. L-Glutamate 5-semialdehyde + Orthophosphate + NADP+ <=> L-Glutamyl 5-phosphate + NADPH + H+ (R03313, EC 1.2.1.41). Catalysed by glutamate-5-semialdehyde dehydrogenase: MRET_1158.
(3) L-Glutamate 5-semialdehyde => (S)-1-Pyrroline-5-carboxylate. L-Glutamate 5-semialdehyde <=> (S)-1-Pyrroline-5-carboxylate + H2O (R03314). Non-enzymatic.
(4) (S)-1-Pyrroline-5-carboxylate => L-Proline. L-Proline + NADP+ <=> (S)-1-Pyrroline-5-carboxylate + NADPH + H+ (R01251, EC 1.5.1.2). Catalysed by pyrroline-5-carboxylate reductase: MRET_3091.

[Reaction sequence 10]
(1) Carbamoyl phosphate + L-Ornithine => L-Citrulline. Carbamoyl phosphate + L-Ornithine <=> Orthophosphate + L-Citrulline (R01398, EC 2.1.3.3). Catalysed by ornithine carbamoyltransferase: MRET_0103.
(2) L-Citrulline + L-Aspartate => N-(L-Arginino)succinate. ATP + L-Citrulline + L-Aspartate <=> AMP + Diphosphate + N-(L-Arginino)succinate (R01954, EC 6.3.4.5). Catalysed by argininosuccinate synthase: MRET_1968.
(3) N-(L-Arginino)succinate => L-Arginine + Fumarate. N-(L-Arginino)succinate <=> Fumarate + L-Arginine (R01086, EC 4.3.2.1). Catalysed by argininosuccinate lyase: MRET_0620.

[Reaction sequence 11 (genes listed for only part of it)]
(1) L-Aspartate => 4-Phospho-L-aspartate. Reaction R00480 (MRET_1880), as in step 1 of reaction sequence 6.
(2) 4-Phospho-L-aspartate => L-Aspartate 4-semialdehyde. Reaction R02291 (MRET_1705), as in step 2 of reaction sequence 6.
(3) L-Aspartate 4-semialdehyde => L-Homoserine. Reaction R01773 (MRET_3234), as in step 3 of reaction sequence 6. Alternatively: Reaction R01775 (MRET_3234), as in step 3 of reaction sequence 6.
(4) L-Homoserine => O-Succinyl-L-homoserine. Succinyl-CoA + L-Homoserine <=> CoA + O-Succinyl-L-homoserine (R01777, EC 2.3.1.46). Catalysed by homoserine O-acetyltransferase/O-succinyltransferase: MRET_4132.
(5) O-Succinyl-L-homoserine => L-Cystathionine. O-Succinyl-L-homoserine + L-Cysteine <=> L-Cystathionine + Succinate (R03260, EC 2.5.1.48). Catalysed by cystathionine gamma-synthase: MRET_2354.
(6) From the product of step 3: L-Homoserine => O-Phospho-L-homoserine. Reaction R01771 (MRET_0917), as in step 4 of reaction sequence 6.
(7) O-Phospho-L-homoserine => L-Cystathionine. Reaction R13363. No gene is listed for this step.
(8) L-Cystathionine => L-Homocysteine. Reaction R01286. No gene is listed for this step.
(9) L-Homocysteine => L-Methionine. 5-Methyltetrahydropteroyltri-L-glutamate + L-Homocysteine <=> Tetrahydropteroyltri-L-glutamate + L-Methionine (R04405, EC 2.1.1.14). Catalysed by 5-methyltetrahydropteroyltriglutamate--homocysteine methyltransferase: MRET_2837.

[Reaction sequence 12 (genes listed for only part of it)]
(1) 2-Oxoglutarate + Acetyl-CoA => (R)-2-Hydroxybutane-1,2,4-tricarboxylate. Reaction R00271 (MRET_4216), as in step 1 of reaction sequence 8.
(2) (R)-2-Hydroxybutane-1,2,4-tricarboxylate => (Z)-But-1-ene-1,2,4-tricarboxylate. Reaction R03444 (MRET_2215), as in step 2 of reaction sequence 8.
(3) (Z)-But-1-ene-1,2,4-tricarboxylate => Homoisocitrate. Reaction R04371 (MRET_2395), as in step 3 of reaction sequence 8.
(4) Homoisocitrate => 2-Oxoadipate. Reaction R01934 (MRET_3610), as in step 4 of reaction sequence 8.
(5) 2-Oxoadipate <=> L-2-Aminoadipate. Reaction R01939. No gene is listed for this step.
(6) L-2-Aminoadipate => L-2-Aminoadipate adenylate. L-2-Aminoadipate + ATP <=> L-2-Aminoadipate adenylate + Diphosphate (R03098, EC 1.2.1.95). Catalysed by L-2-aminoadipate reductase: MRET_1079.
(7) L-2-Aminoadipate adenylate => alpha-Aminoadipoyl-S-acyl enzyme. L-2-Aminoadipate adenylate + Holo-Lys2 <=> alpha-Aminoadipoyl-S-acyl enzyme + AMP (R04863, EC 1.2.1.95). Catalysed by L-2-aminoadipate reductase: MRET_1079.
(8) alpha-Aminoadipoyl-S-acyl enzyme => L-2-Aminoadipate 6-semialdehyde. alpha-Aminoadipoyl-S-acyl enzyme + NADPH + H+ <=> L-2-Aminoadipate 6-semialdehyde + Holo-Lys2 + NADP+ (R04390, EC 1.2.1.95). Catalysed by L-2-aminoadipate reductase: MRET_1079.
(9) L-2-Aminoadipate 6-semialdehyde => N6-(L-1,3-Dicarboxypropyl)-L-lysine. N6-(L-1,3-Dicarboxypropyl)-L-lysine + NADP+ + H2O <=> L-Glutamate + L-2-Aminoadipate 6-semialdehyde + NADPH + H+ (R02315, EC 1.5.1.10). Catalysed by spermidine synthase / saccharopine dehydrogenase (NADP+, L-glutamate-forming): MRET_3829.
(10) N6-(L-1,3-Dicarboxypropyl)-L-lysine => L-Lysine. N6-(L-1,3-Dicarboxypropyl)-L-lysine + NAD+ + H2O <=> L-Lysine + 2-Oxoglutarate + NADH + H+ (R00715, EC 1.5.1.7). Catalysed by saccharopine dehydrogenase (NAD+, L-lysine forming): MRET_4335.

[Reaction sequence 13]
(1) Chorismate <=> Prephenate (R01715, EC 5.4.99.5). Catalysed by chorismate mutase: MRET_2221.
(2) Prephenate => 3-(4-Hydroxyphenyl)pyruvate. Prephenate + NADP+ <=> 3-(4-Hydroxyphenyl)pyruvate + CO2 + NADPH + H+ (R01730, EC 1.3.1.13). Catalysed by prephenate dehydrogenase (NADP+): MRET_0865.
(3) 3-(4-Hydroxyphenyl)pyruvate => L-Tyrosine. L-Tyrosine + 2-Oxoglutarate <=> 3-(4-Hydroxyphenyl)pyruvate + L-Glutamate (R00734, EC 2.6.1.1, 2.6.1.9). Catalysed by histidinol-phosphate aminotransferase: MRET_2463; aspartate aminotransferase, cytoplasmic: MRET_0908; aspartate aminotransferase, mitochondrial: MRET_2638.

[Reaction sequence 14 (genes listed for only part of it)]
(1) L-Glutamate => N-Acetyl-L-glutamate. Acetyl-CoA + L-Glutamate <=> CoA + N-Acetyl-L-glutamate (R00259, EC 2.3.1.1). Catalysed by amino-acid N-acetyltransferase: MRET_2539; glutamate N-acetyltransferase / amino-acid N-acetyltransferase: MRET_0933.
(2) N-Acetyl-L-glutamate => N-Acetyl-L-glutamate 5-phosphate. Reaction R02649. No gene is listed for this step.
(3) N-Acetyl-L-glutamate 5-phosphate => N-Acetyl-L-glutamate 5-semialdehyde. Reaction R03443. No gene is listed for this step.
(4) N-Acetyl-L-glutamate 5-semialdehyde => N-Acetylornithine. N-Acetylornithine + 2-Oxoglutarate <=> N-Acetyl-L-glutamate 5-semialdehyde + L-Glutamate (R02283, EC 2.6.1.11). Catalysed by acetylornithine aminotransferase: MRET_3342.
(5) N-Acetylornithine => L-Ornithine. N-Acetylornithine + L-Glutamate <=> L-Ornithine + N-Acetyl-L-glutamate (R02282, EC 2.3.1.35). Catalysed by glutamate N-acetyltransferase / amino-acid N-acetyltransferase: MRET_0933.

[Reaction sequence 15 (genes listed for only part of it)]
(1) Oxaloacetate + Acetyl-CoA => Citrate. Reaction R00351. No gene is listed for this step.
(2) Citrate => Isocitrate. Citrate <=> cis-Aconitate + H2O (R01325, EC 4.2.1.3). Catalysed by aconitate hydratase: MRET_4117. Then: Isocitrate <=> cis-Aconitate + H2O (R01900, EC 4.2.1.3). Catalysed by aconitate hydratase: MRET_4117. Alternatively: Citrate <=> Isocitrate (R01324, EC 4.2.1.3). Catalysed by aconitate hydratase: MRET_4117.
(3) Isocitrate => 2-Oxoglutarate. Isocitrate + NADP+ <=> Oxalosuccinate + NADPH + H+ (R01899, EC 1.1.1.42). Catalysed by isocitrate dehydrogenase: MRET_1991. Then: Oxalosuccinate <=> 2-Oxoglutarate + CO2 (R00268, EC 1.1.1.42). Catalysed by isocitrate dehydrogenase: MRET_1991. Alternatively: Isocitrate + NADP+ <=> 2-Oxoglutarate + CO2 + NADPH + H+ (R00267, EC 1.1.1.42). Catalysed by isocitrate dehydrogenase: MRET_1991. Alternatively: Isocitrate + NAD+ <=> 2-Oxoglutarate + CO2 + NADH + H+ (R00709, EC 1.1.1.41). Catalysed by isocitrate dehydrogenase (NAD+): MRET_1002, MRET_1003.

[Reaction sequence 16 (genes listed for only part of it)]
(1) 3-Phospho-D-glycerate <=> 3-Phosphonooxypyruvate. 3-Phospho-D-glycerate + NAD+ <=> 3-Phosphonooxypyruvate + NADH + H+ (R01513, EC 1.1.1.95). Catalysed by D-3-phosphoglycerate dehydrogenase / 2-oxoglutarate reductase: MRET_2970.
(2) 3-Phosphonooxypyruvate <=> O-Phospho-L-serine. O-Phospho-L-serine + 2-Oxoglutarate <=> 3-Phosphonooxypyruvate + L-Glutamate (R04173, EC 2.6.1.52). Catalysed by phosphoserine aminotransferase: MRET_1261.
(3) O-Phospho-L-serine => L-Serine. Reaction R00582. No gene is listed for this step.

[Reaction sequence 17 (genes listed for only part of it)]
(1) D-Ribulose 5-phosphate + Formaldehyde <=> D-arabino-Hex-3-ulose 6-phosphate. Reaction R05338. No gene is listed for this step.
(2) D-arabino-Hex-3-ulose 6-phosphate <=> D-Fructose 6-phosphate. Reaction R05339. No gene is listed for this step.
(3) D-Fructose 6-phosphate <=> D-Fructose 1,6-bisphosphate. ATP + D-Fructose 6-phosphate <=> ADP + D-Fructose 1,6-bisphosphate (R00756, EC 2.7.1.11). Catalysed by 6-phosphofructokinase 1: MRET_0018.
(4) D-Fructose 1,6-bisphosphate <=> D-Glyceraldehyde 3-phosphate. D-Fructose 1,6-bisphosphate <=> Glycerone phosphate + D-Glyceraldehyde 3-phosphate (R01068, EC 4.1.2.13). Catalysed by fructose-bisphosphate aldolase, class II: MRET_0291.

[Further reactions]
* L-Threonine => 2-Oxobutanoate. L-Threonine <=> 2-Oxobutanoate + Ammonia (R00996, EC 4.3.1.19). Catalysed by threonine dehydratase: MRET_0677.
* L-Methionine => S-Adenosyl-L-methionine. Orthophosphate + Diphosphate + S-Adenosyl-L-methionine <=> ATP + L-Methionine + H2O (R00177, EC 2.5.1.6). Catalysed by S-adenosylmethionine synthetase: MRET_1679, MRET_3654.
* L-Arginine => L-Ornithine + Urea. L-Arginine + H2O <=> L-Ornithine + Urea (R00551, EC 3.5.3.1). Catalysed by arginase: MRET_4067.
* D-erythro-3-Methylmalate => 2-Oxobutanoate. 2-Oxobutanoate + CO2 + NADH + H+ <=> D-erythro-3-Methylmalate + NAD+ (R00994, EC 1.1.1.85). Catalysed by 3-isopropylmalate dehydrogenase: MRET_2568.
* Phenylpyruvate => L-Phenylalanine. L-Phenylalanine + 2-Oxoglutarate <=> Phenylpyruvate + L-Glutamate (R00694, EC 2.6.1.1, 2.6.1.9). Catalysed by histidinol-phosphate aminotransferase: MRET_2463; aspartate aminotransferase, cytoplasmic: MRET_0908; aspartate aminotransferase, mitochondrial: MRET_2638.
* O-Acetyl-L-serine + Hydrogen sulfide => L-Cysteine. O-Acetyl-L-serine + Hydrogen sulfide <=> L-Cysteine + Acetate (R00897, EC 2.5.1.47). Catalysed by cysteine synthase: MRET_0689, MRET_2195; O-acetylhomoserine/O-acetylserine sulfhydrylase: MRET_1526.
* D-Ribose 5-phosphate => 5-Phospho-alpha-D-ribose 1-diphosphate. ATP + D-Ribose 5-phosphate <=> AMP + 5-Phospho-alpha-D-ribose 1-diphosphate (R01049, EC 2.7.6.1). Catalysed by ribose-phosphate pyrophosphokinase: MRET_3552, MRET_3974.
* Pyruvate => Oxaloacetate. ATP + Pyruvate + HCO3- <=> ADP + Orthophosphate + Oxaloacetate (R00344, EC 6.4.1.1). Catalysed by pyruvate carboxylase: MRET_0438.
* 3-Methyl-2-oxobutanoic acid => alpha-Isopropylmalate. alpha-Isopropylmalate + CoA <=> Acetyl-CoA + 3-Methyl-2-oxobutanoic acid + H2O (R01213, EC 2.3.3.13). Catalysed by 2-isopropylmalate synthase: MRET_3063.
* alpha-Isopropylmalate => (2R,3S)-3-Isopropylmalate. (2R,3S)-3-Isopropylmalate <=> alpha-Isopropylmalate (R10170, EC 4.2.1.33). Catalysed by 3-isopropylmalate dehydratase: MRET_3007.
* (2R,3S)-3-Isopropylmalate => 4-Methyl-2-oxopentanoate. (2R,3S)-3-Isopropylmalate + NAD+ <=> 4-Methyl-2-oxopentanoate + CO2 + NADH + H+ (R10052, EC 1.1.1.85). Catalysed by 3-isopropylmalate dehydrogenase: MRET_2568.
* L-Aspartate <=> Oxaloacetate. L-Aspartate + 2-Oxoglutarate <=> Oxaloacetate + L-Glutamate (R00355, EC 2.6.1.1). Catalysed by aspartate aminotransferase, cytoplasmic: MRET_0908; aspartate aminotransferase, mitochondrial: MRET_2638.
* L-Aspartate => L-Asparagine. ATP + L-Aspartate + L-Glutamine + H2O <=> AMP + Diphosphate + L-Asparagine + L-Glutamate (R00578, EC 6.3.5.4). Catalysed by asparagine synthase (glutamine-hydrolysing): MRET_4339.
* L-Glutamate => L-Glutamine. ATP + L-Glutamate + Ammonia <=> ADP + Orthophosphate + L-Glutamine (R00253, EC 6.3.1.2). Catalysed by glutamine synthetase: MRET_2246.
* L-Threonine <=> Glycine. L-Threonine <=> Glycine + Acetaldehyde (R00751, EC 4.1.2.48). Catalysed by threonine aldolase: MRET_1861.
* Glycine <=> L-Serine. 5,10-Methylenetetrahydrofolate + Glycine + H2O <=> Tetrahydrofolate + L-Serine (R00945, EC 2.1.2.1). Catalysed by glycine hydroxymethyltransferase: MRET_0897.
* L-Serine => Pyruvate. L-Serine <=> Pyruvate + Ammonia (R00220, EC 4.3.1.19). Catalysed by threonine dehydratase: MRET_0677.
* L-2-Aminoadipate => L-2-Aminoadipate 6-semialdehyde. L-2-Aminoadipate 6-semialdehyde + NADP+ + AMP + Diphosphate <=> L-2-Aminoadipate + NADPH + H+ + ATP (R11679, EC 1.2.1.95). Catalysed by L-2-aminoadipate reductase: MRET_1079.
* 2-Oxoglutarate <=> L-Glutamate. L-Alanine + 2-Oxoglutarate <=> Pyruvate + L-Glutamate (R00258, EC 2.6.1.2). Catalysed by alanine transaminase: MRET_0566.
* (S)-1-Pyrroline-5-carboxylate => L-Proline. L-Proline + NAD+ <=> (S)-1-Pyrroline-5-carboxylate + NADH + H+ (R01248, EC 1.5.1.2). Catalysed by pyrroline-5-carboxylate reductase: MRET_3091.
* O-Phospho-L-serine => L-Cysteine. O-Phospho-L-serine + Hydrogen sulfide <=> L-Cysteine + Orthophosphate (R07274, EC 2.5.1.47). Catalysed by cysteine synthase: MRET_0689, MRET_2195.
* L-Histidinol => L-Histidine. L-Histidinol + 2 NAD+ + H2O <=> L-Histidine + 2 NADH + 2 H+ (R01158, EC 1.1.1.23). Catalysed by phosphoribosyl-ATP pyrophosphohydrolase / phosphoribosyl-AMP cyclohydrolase / histidinol dehydrogenase: MRET_0476.
* L-Leucine <=> 4-Methyl-2-oxopentanoate. L-Leucine + 2-Oxoglutarate <=> 4-Methyl-2-oxopentanoate + L-Glutamate (R01090, EC 2.6.1.42). Catalysed by branched-chain amino acid aminotransferase: MRET_1885.

[Other genes on the map]
* MRET_1549: glutamate synthase (NADPH/NADH) [K00264; EC 1.4.1.14]

This pathway is Biosynthesis of amino acids - Malassezia restricta.
KEGG pathway mrt01230
Class: Pathway map

[Modules complete in this genome]
* Valine/isoleucine biosynthesis, pyruvate => valine / 2-oxobutanoate => isoleucine (M00019)
* Shikimate pathway, phosphoenolpyruvate + erythrose-4P => chorismate (M00022)
* Tryptophan biosynthesis, chorismate => tryptophan (M00023)
* Histidine biosynthesis, PRPP => histidine (M00026)
* Glycolysis, core module involving three-carbon compounds (M00002)
* PRPP biosynthesis, ribose-5P => PRPP (M00005)
* Lysine biosynthesis, 2-oxoglutarate => 2-oxoadipate (M00433)
* Pentose phosphate pathway, non-oxidative phase, fructose-6P => ribose-5P (M00007)
* Proline biosynthesis, glutamate => proline (M00015)
* Threonine biosynthesis, aspartate => homoserine => threonine (M00018)
* Isoleucine biosynthesis, threonine => 2-oxobutanoate => isoleucine (M00570)
* Leucine biosynthesis, 2-oxoisovalerate => 2-oxoisocaproate (M00432)
* Arginine biosynthesis, ornithine => arginine (M00844)
